# Fatty acid metabolism - Fusarium musae
KEGG pathway fmu01212
Organism: Fusarium musae (Eukaryotes > Fungi > Ascomycetes > Sordariomycetes)
The steps and any description are KEGG's general ones. This genome's genes are matched to them by orthology.
Class: Pathway map

Fatty acid biosynthesis, elongation (module M00083, complete in this genome)
1. Acetyl-[acyl-carrier protein] + Malonyl-[acyl-carrier protein] => Acetoacetyl-[acp]. Acetyl-[acyl-carrier protein] + Malonyl-[acyl-carrier protein] <=> Acetoacetyl-[acp] + CO2 + Acyl-carrier protein (R04355, EC 2.3.1.179, 2.3.1.86). Catalysed by fatty acid synthase subunit alpha, fungi type: J7337_004244; 3-oxoacyl-[acyl-carrier-protein] synthase II: J7337_002411.
2. Acetoacetyl-[acp] => (3R)-3-Hydroxybutanoyl-[acyl-carrier protein]. (3R)-3-Hydroxybutanoyl-[acyl-carrier protein] + NADP+ <=> Acetoacetyl-[acp] + NADPH + H+ (R04533, EC 1.1.1.100, 2.3.1.86, 1.1.1.-). Catalysed by 3-oxoacyl-[acyl-carrier protein] reductase: J7337_003637, J7337_005968, J7337_007333, J7337_007584, J7337_011485, J7337_012358; fatty acid synthase subunit alpha, fungi type: J7337_004244; carbonyl reductase 4 / 3-oxoacyl-[acyl-carrier protein] reductase beta subunit: J7337_006698.
3. (3R)-3-Hydroxybutanoyl-[acyl-carrier protein] => But-2-enoyl-[acyl-carrier protein]. (3R)-3-Hydroxybutanoyl-[acyl-carrier protein] <=> But-2-enoyl-[acyl-carrier protein] + H2O (R04428, EC 2.3.1.86). Catalysed by fatty acid synthase subunit beta, fungi type: J7337_004245.
4. But-2-enoyl-[acyl-carrier protein] => Butyryl-[acp]. Butyryl-[acp] + NADP+ <=> But-2-enoyl-[acyl-carrier protein] + NADPH + H+ (R04430, EC 2.3.1.86, 1.3.1.-). Catalysed by fatty acid synthase subunit beta, fungi type: J7337_004245; mitochondrial enoyl-[acyl-carrier protein] reductase / trans-2-enoyl-CoA reductase: J7337_000096, J7337_008537.
5. Butyryl-[acp] + Malonyl-[acyl-carrier protein] => 3-Oxohexanoyl-[acp]. Butyryl-[acp] + Malonyl-[acyl-carrier protein] <=> 3-Oxohexanoyl-[acp] + CO2 + Acyl-carrier protein (R04952, EC 2.3.1.179, 2.3.1.86). Catalysed by fatty acid synthase subunit alpha, fungi type: J7337_004244; 3-oxoacyl-[acyl-carrier-protein] synthase II: J7337_002411.
6. 3-Oxohexanoyl-[acp] => (3R)-3-Hydroxyhexanoyl-[acyl-carrier protein]. (3R)-3-Hydroxyhexanoyl-[acyl-carrier protein] + NADP+ <=> 3-Oxohexanoyl-[acp] + NADPH + H+ (R04953, EC 1.1.1.100, 2.3.1.86, 1.1.1.-). Catalysed by 3-oxoacyl-[acyl-carrier protein] reductase: J7337_003637, J7337_005968, J7337_007333, J7337_007584, J7337_011485, J7337_012358; fatty acid synthase subunit alpha, fungi type: J7337_004244; carbonyl reductase 4 / 3-oxoacyl-[acyl-carrier protein] reductase beta subunit: J7337_006698.
7. (3R)-3-Hydroxyhexanoyl-[acyl-carrier protein] => trans-Hex-2-enoyl-[acp]. (3R)-3-Hydroxyhexanoyl-[acyl-carrier protein] <=> trans-Hex-2-enoyl-[acp] + H2O (R04954, EC 2.3.1.86). Catalysed by fatty acid synthase subunit beta, fungi type: J7337_004245.
8. trans-Hex-2-enoyl-[acp] => Hexanoyl-[acp]. Hexanoyl-[acp] + NADP+ <=> trans-Hex-2-enoyl-[acp] + NADPH + H+ (R04956, EC 2.3.1.86, 1.3.1.-). Catalysed by fatty acid synthase subunit beta, fungi type: J7337_004245; mitochondrial enoyl-[acyl-carrier protein] reductase / trans-2-enoyl-CoA reductase: J7337_000096, J7337_008537.
9. Hexanoyl-[acp] + Malonyl-[acyl-carrier protein] => 3-Oxooctanoyl-[acp]. Hexanoyl-[acp] + Malonyl-[acyl-carrier protein] <=> 3-Oxooctanoyl-[acp] + CO2 + Acyl-carrier protein (R04957, EC 2.3.1.179, 2.3.1.86). Catalysed by fatty acid synthase subunit alpha, fungi type: J7337_004244; 3-oxoacyl-[acyl-carrier-protein] synthase II: J7337_002411.
10. 3-Oxooctanoyl-[acp] => (3R)-3-Hydroxyoctanoyl-[acyl-carrier protein]. (3R)-3-Hydroxyoctanoyl-[acyl-carrier protein] + NADP+ <=> 3-Oxooctanoyl-[acp] + NADPH + H+ (R04536, EC 1.1.1.100, 2.3.1.86, 1.1.1.-). Catalysed by 3-oxoacyl-[acyl-carrier protein] reductase: J7337_003637, J7337_005968, J7337_007333, J7337_007584, J7337_011485, J7337_012358; fatty acid synthase subunit alpha, fungi type: J7337_004244; carbonyl reductase 4 / 3-oxoacyl-[acyl-carrier protein] reductase beta subunit: J7337_006698.
11. (3R)-3-Hydroxyoctanoyl-[acyl-carrier protein] => trans-Oct-2-enoyl-[acp]. (3R)-3-Hydroxyoctanoyl-[acyl-carrier protein] <=> trans-Oct-2-enoyl-[acp] + H2O (R04537, EC 2.3.1.86). Catalysed by fatty acid synthase subunit beta, fungi type: J7337_004245.
12. trans-Oct-2-enoyl-[acp] => Octanoyl-[acp]. Octanoyl-[acp] + NADP+ <=> trans-Oct-2-enoyl-[acp] + NADPH + H+ (R04959, EC 2.3.1.86, 1.3.1.-). Catalysed by fatty acid synthase subunit beta, fungi type: J7337_004245; mitochondrial enoyl-[acyl-carrier protein] reductase / trans-2-enoyl-CoA reductase: J7337_000096, J7337_008537.
13. Octanoyl-[acp] + Malonyl-[acyl-carrier protein] => 3-Oxodecanoyl-[acp]. Octanoyl-[acp] + Malonyl-[acyl-carrier protein] <=> 3-Oxodecanoyl-[acp] + CO2 + Acyl-carrier protein (R04960, EC 2.3.1.179, 2.3.1.86). Catalysed by fatty acid synthase subunit alpha, fungi type: J7337_004244; 3-oxoacyl-[acyl-carrier-protein] synthase II: J7337_002411.
14. 3-Oxodecanoyl-[acp] => (3R)-3-Hydroxydecanoyl-[acyl-carrier protein]. (3R)-3-Hydroxydecanoyl-[acyl-carrier protein] + NADP+ <=> 3-Oxodecanoyl-[acp] + NADPH (R04534, EC 1.1.1.100, 2.3.1.86, 1.1.1.-). Catalysed by 3-oxoacyl-[acyl-carrier protein] reductase: J7337_003637, J7337_005968, J7337_007333, J7337_007584, J7337_011485, J7337_012358; fatty acid synthase subunit alpha, fungi type: J7337_004244; carbonyl reductase 4 / 3-oxoacyl-[acyl-carrier protein] reductase beta subunit: J7337_006698.
15. (3R)-3-Hydroxydecanoyl-[acyl-carrier protein] => trans-Dec-2-enoyl-[acp]. (3R)-3-Hydroxydecanoyl-[acyl-carrier protein] <=> trans-Dec-2-enoyl-[acp] + H2O (R04535, EC 2.3.1.86). Catalysed by fatty acid synthase subunit beta, fungi type: J7337_004245.
16. trans-Dec-2-enoyl-[acp] => Decanoyl-[acp]. Decanoyl-[acp] + NADP+ <=> trans-Dec-2-enoyl-[acp] + NADPH + H+ (R04962, EC 2.3.1.86, 1.3.1.-). Catalysed by fatty acid synthase subunit beta, fungi type: J7337_004245; mitochondrial enoyl-[acyl-carrier protein] reductase / trans-2-enoyl-CoA reductase: J7337_000096, J7337_008537.
17. Decanoyl-[acp] + Malonyl-[acyl-carrier protein] => 3-Oxododecanoyl-[acp]. Decanoyl-[acp] + Malonyl-[acyl-carrier protein] <=> 3-Oxododecanoyl-[acp] + CO2 + Acyl-carrier protein (R04963, EC 2.3.1.179, 2.3.1.86). Catalysed by fatty acid synthase subunit alpha, fungi type: J7337_004244; 3-oxoacyl-[acyl-carrier-protein] synthase II: J7337_002411.
18. 3-Oxododecanoyl-[acp] => (3R)-3-Hydroxydodecanoyl-[acyl-carrier protein]. (3R)-3-Hydroxydodecanoyl-[acyl-carrier protein] + NADP+ <=> 3-Oxododecanoyl-[acp] + NADPH + H+ (R04964, EC 1.1.1.100, 2.3.1.86, 1.1.1.-). Catalysed by 3-oxoacyl-[acyl-carrier protein] reductase: J7337_003637, J7337_005968, J7337_007333, J7337_007584, J7337_011485, J7337_012358; fatty acid synthase subunit alpha, fungi type: J7337_004244; carbonyl reductase 4 / 3-oxoacyl-[acyl-carrier protein] reductase beta subunit: J7337_006698.
19. (3R)-3-Hydroxydodecanoyl-[acyl-carrier protein] => trans-Dodec-2-enoyl-[acp]. (3R)-3-Hydroxydodecanoyl-[acyl-carrier protein] <=> trans-Dodec-2-enoyl-[acp] + H2O (R04965, EC 2.3.1.86). Catalysed by fatty acid synthase subunit beta, fungi type: J7337_004245.
20. trans-Dodec-2-enoyl-[acp] => Dodecanoyl-[acyl-carrier protein]. Dodecanoyl-[acyl-carrier protein] + NADP+ <=> trans-Dodec-2-enoyl-[acp] + NADPH + H+ (R04725, EC 2.3.1.86, 1.3.1.-). Catalysed by fatty acid synthase subunit beta, fungi type: J7337_004245; mitochondrial enoyl-[acyl-carrier protein] reductase / trans-2-enoyl-CoA reductase: J7337_000096, J7337_008537.
21. Dodecanoyl-[acyl-carrier protein] + Malonyl-[acyl-carrier protein] => 3-Oxotetradecanoyl-[acp]. Dodecanoyl-[acyl-carrier protein] + Malonyl-[acyl-carrier protein] <=> 3-Oxotetradecanoyl-[acp] + CO2 + Acyl-carrier protein (R04726, EC 2.3.1.179, 2.3.1.86). Catalysed by fatty acid synthase subunit alpha, fungi type: J7337_004244; 3-oxoacyl-[acyl-carrier-protein] synthase II: J7337_002411.
22. 3-Oxotetradecanoyl-[acp] => (3R)-3-Hydroxytetradecanoyl-[acyl-carrier protein]. (3R)-3-Hydroxytetradecanoyl-[acyl-carrier protein] + NADP+ <=> 3-Oxotetradecanoyl-[acp] + NADPH + H+ (R04566, EC 1.1.1.100, 2.3.1.86, 1.1.1.-). Catalysed by 3-oxoacyl-[acyl-carrier protein] reductase: J7337_003637, J7337_005968, J7337_007333, J7337_007584, J7337_011485, J7337_012358; fatty acid synthase subunit alpha, fungi type: J7337_004244; carbonyl reductase 4 / 3-oxoacyl-[acyl-carrier protein] reductase beta subunit: J7337_006698.
23. (3R)-3-Hydroxytetradecanoyl-[acyl-carrier protein] => trans-Tetradec-2-enoyl-[acp]. (3R)-3-Hydroxytetradecanoyl-[acyl-carrier protein] <=> trans-Tetradec-2-enoyl-[acp] + H2O (R04568, EC 2.3.1.86). Catalysed by fatty acid synthase subunit beta, fungi type: J7337_004245.
24. trans-Tetradec-2-enoyl-[acp] => Tetradecanoyl-[acp]. Tetradecanoyl-[acp] + NADP+ <=> trans-Tetradec-2-enoyl-[acp] + NADPH + H+ (R04967, EC 2.3.1.86, 1.3.1.-). Catalysed by fatty acid synthase subunit beta, fungi type: J7337_004245; mitochondrial enoyl-[acyl-carrier protein] reductase / trans-2-enoyl-CoA reductase: J7337_000096, J7337_008537.
25. Tetradecanoyl-[acp] + Malonyl-[acyl-carrier protein] => 3-Oxohexadecanoyl-[acp]. Tetradecanoyl-[acp] + Malonyl-[acyl-carrier protein] <=> 3-Oxohexadecanoyl-[acp] + CO2 + Acyl-carrier protein (R04968, EC 2.3.1.179, 2.3.1.86). Catalysed by fatty acid synthase subunit alpha, fungi type: J7337_004244; 3-oxoacyl-[acyl-carrier-protein] synthase II: J7337_002411.
26. 3-Oxohexadecanoyl-[acp] => (3R)-3-Hydroxypalmitoyl-[acyl-carrier protein]. (3R)-3-Hydroxypalmitoyl-[acyl-carrier protein] + NADP+ <=> 3-Oxohexadecanoyl-[acp] + NADPH + H+ (R04543, EC 1.1.1.100, 2.3.1.86, 1.1.1.-). Catalysed by 3-oxoacyl-[acyl-carrier protein] reductase: J7337_003637, J7337_005968, J7337_007333, J7337_007584, J7337_011485, J7337_012358; fatty acid synthase subunit alpha, fungi type: J7337_004244; carbonyl reductase 4 / 3-oxoacyl-[acyl-carrier protein] reductase beta subunit: J7337_006698.
27. (3R)-3-Hydroxypalmitoyl-[acyl-carrier protein] => trans-Hexadec-2-enoyl-[acp]. (3R)-3-Hydroxypalmitoyl-[acyl-carrier protein] <=> trans-Hexadec-2-enoyl-[acp] + H2O (R04544, EC 2.3.1.86). Catalysed by fatty acid synthase subunit beta, fungi type: J7337_004245.
28. trans-Hexadec-2-enoyl-[acp] => Hexadecanoyl-[acp]. Hexadecanoyl-[acp] + NADP+ <=> trans-Hexadec-2-enoyl-[acp] + NADPH + H+ (R04970, EC 2.3.1.86, 1.3.1.-). Catalysed by fatty acid synthase subunit beta, fungi type: J7337_004245; mitochondrial enoyl-[acyl-carrier protein] reductase / trans-2-enoyl-CoA reductase: J7337_000096, J7337_008537.

beta-Oxidation (module M00087, complete in this genome)
1. Palmitoyl-CoA => trans-Hexadec-2-enoyl-CoA. Palmitoyl-CoA + FAD <=> trans-Hexadec-2-enoyl-CoA + FADH2 (R01279, EC 1.3.3.6, 1.3.8.7). Catalysed by acyl-CoA oxidase: J7337_007312; acyl-CoA dehydrogenase: J7337_001979, J7337_006843, J7337_010042.
2. trans-Hexadec-2-enoyl-CoA <=> (S)-3-Hydroxyhexadecanoyl-CoA. (S)-3-Hydroxyhexadecanoyl-CoA <=> trans-Hexadec-2-enoyl-CoA + H2O (R04738, EC 4.2.1.17). Catalysed by enoyl-CoA hydratase: J7337_002472, J7337_003171, J7337_007463, J7337_012822.
3. (S)-3-Hydroxyhexadecanoyl-CoA <=> 3-Oxopalmitoyl-CoA. (S)-3-Hydroxyhexadecanoyl-CoA + NAD+ <=> 3-Oxopalmitoyl-CoA + NADH + H+ (R04737, EC 1.1.1.35). Catalysed by 3-hydroxyacyl-CoA dehydrogenase: J7337_010559.
4. 3-Oxopalmitoyl-CoA <=> Tetradecanoyl-CoA + Acetyl-CoA. Tetradecanoyl-CoA + Acetyl-CoA <=> CoA + 3-Oxopalmitoyl-CoA (R03991, EC 2.3.1.16). Catalysed by acetyl-CoA acyltransferase 1: J7337_004058, J7337_006233, J7337_008172, J7337_010935, J7337_011283, J7337_011709.
5. Tetradecanoyl-CoA => trans-Tetradec-2-enoyl-CoA. Tetradecanoyl-CoA + FAD <=> trans-Tetradec-2-enoyl-CoA + FADH2 (R03990, EC 1.3.3.6, 1.3.8.7). Catalysed by acyl-CoA oxidase: J7337_007312; acyl-CoA dehydrogenase: J7337_001979, J7337_006843, J7337_010042.
6. trans-Tetradec-2-enoyl-CoA <=> (S)-3-Hydroxytetradecanoyl-CoA. (S)-3-Hydroxytetradecanoyl-CoA <=> trans-Tetradec-2-enoyl-CoA + H2O (R04740, EC 4.2.1.17). Catalysed by enoyl-CoA hydratase: J7337_002472, J7337_003171, J7337_007463, J7337_012822.
7. (S)-3-Hydroxytetradecanoyl-CoA <=> 3-Oxotetradecanoyl-CoA. (S)-3-Hydroxytetradecanoyl-CoA + NAD+ <=> 3-Oxotetradecanoyl-CoA + NADH (R04739, EC 1.1.1.35). Catalysed by 3-hydroxyacyl-CoA dehydrogenase: J7337_010559.
8. 3-Oxotetradecanoyl-CoA <=> Lauroyl-CoA + Acetyl-CoA. Lauroyl-CoA + Acetyl-CoA <=> CoA + 3-Oxotetradecanoyl-CoA (R03858, EC 2.3.1.16). Catalysed by acetyl-CoA acyltransferase 1: J7337_004058, J7337_006233, J7337_008172, J7337_010935, J7337_011283, J7337_011709.
9. Lauroyl-CoA => 2-trans-Dodecenoyl-CoA. Lauroyl-CoA + FAD <=> 2-trans-Dodecenoyl-CoA + FADH2 (R03857, EC 1.3.3.6, 1.3.8.7). Catalysed by acyl-CoA oxidase: J7337_007312; acyl-CoA dehydrogenase: J7337_001979, J7337_006843, J7337_010042.
10. 2-trans-Dodecenoyl-CoA <=> (S)-3-Hydroxydodecanoyl-CoA. (S)-3-Hydroxydodecanoyl-CoA <=> 2-trans-Dodecenoyl-CoA + H2O (R04170, EC 4.2.1.17). Catalysed by enoyl-CoA hydratase: J7337_002472, J7337_003171, J7337_007463, J7337_012822.
11. (S)-3-Hydroxydodecanoyl-CoA <=> 3-Oxododecanoyl-CoA. (S)-3-Hydroxydodecanoyl-CoA + NAD+ <=> 3-Oxododecanoyl-CoA + NADH + H+ (R04741, EC 1.1.1.35). Catalysed by 3-hydroxyacyl-CoA dehydrogenase: J7337_010559.
12. 3-Oxododecanoyl-CoA <=> Decanoyl-CoA + Acetyl-CoA. Decanoyl-CoA + Acetyl-CoA <=> CoA + 3-Oxododecanoyl-CoA (R04742, EC 2.3.1.16). Catalysed by acetyl-CoA acyltransferase 1: J7337_004058, J7337_006233, J7337_008172, J7337_010935, J7337_011283, J7337_011709.
13. Decanoyl-CoA => trans-Dec-2-enoyl-CoA. Decanoyl-CoA + FAD <=> trans-Dec-2-enoyl-CoA + FADH2 (R04754, EC 1.3.3.6, 1.3.8.7). Catalysed by acyl-CoA oxidase: J7337_007312; acyl-CoA dehydrogenase: J7337_001979, J7337_006843, J7337_010042.
14. trans-Dec-2-enoyl-CoA <=> (S)-Hydroxydecanoyl-CoA. (S)-Hydroxydecanoyl-CoA <=> trans-Dec-2-enoyl-CoA + H2O (R04744, EC 4.2.1.17). Catalysed by enoyl-CoA hydratase: J7337_002472, J7337_003171, J7337_007463, J7337_012822.
15. (S)-Hydroxydecanoyl-CoA <=> 3-Oxodecanoyl-CoA. (S)-Hydroxydecanoyl-CoA + NAD+ <=> 3-Oxodecanoyl-CoA + NADH + H+ (R04743, EC 1.1.1.35). Catalysed by 3-hydroxyacyl-CoA dehydrogenase: J7337_010559.
16. 3-Oxodecanoyl-CoA <=> Octanoyl-CoA + Acetyl-CoA. Octanoyl-CoA + Acetyl-CoA <=> CoA + 3-Oxodecanoyl-CoA (R03778, EC 2.3.1.16). Catalysed by acetyl-CoA acyltransferase 1: J7337_004058, J7337_006233, J7337_008172, J7337_010935, J7337_011283, J7337_011709.
17. Octanoyl-CoA => trans-Oct-2-enoyl-CoA. Octanoyl-CoA + FAD <=> trans-Oct-2-enoyl-CoA + FADH2 (R03777, EC 1.3.3.6, 1.3.8.7). Catalysed by acyl-CoA oxidase: J7337_007312; acyl-CoA dehydrogenase: J7337_001979, J7337_006843, J7337_010042.
18. trans-Oct-2-enoyl-CoA <=> (S)-3-Hydroxyoctanoyl-CoA. (S)-3-Hydroxyoctanoyl-CoA <=> trans-Oct-2-enoyl-CoA + H2O (R04746, EC 4.2.1.17). Catalysed by enoyl-CoA hydratase: J7337_002472, J7337_003171, J7337_007463, J7337_012822.
19. (S)-3-Hydroxyoctanoyl-CoA <=> 3-Oxooctanoyl-CoA. (S)-3-Hydroxyoctanoyl-CoA + NAD+ <=> 3-Oxooctanoyl-CoA + NADH + H+ (R04745, EC 1.1.1.35). Catalysed by 3-hydroxyacyl-CoA dehydrogenase: J7337_010559.
20. 3-Oxooctanoyl-CoA <=> Hexanoyl-CoA + Acetyl-CoA. Hexanoyl-CoA + Acetyl-CoA <=> CoA + 3-Oxooctanoyl-CoA (R04747, EC 2.3.1.16). Catalysed by acetyl-CoA acyltransferase 1: J7337_004058, J7337_006233, J7337_008172, J7337_010935, J7337_011283, J7337_011709.
21. Hexanoyl-CoA => trans-Hex-2-enoyl-CoA. Hexanoyl-CoA + FAD <=> trans-Hex-2-enoyl-CoA + FADH2 (R04751, EC 1.3.3.6, 1.3.8.5, 1.3.8.7). Catalysed by acyl-CoA oxidase: J7337_007312; acyl-CoA dehydrogenase: J7337_001979, J7337_006843, J7337_010042; short-chain 2-methylacyl-CoA dehydrogenase: J7337_004516.
22. trans-Hex-2-enoyl-CoA <=> (S)-Hydroxyhexanoyl-CoA. (S)-Hydroxyhexanoyl-CoA <=> trans-Hex-2-enoyl-CoA + H2O (R04749, EC 4.2.1.17). Catalysed by enoyl-CoA hydratase: J7337_002472, J7337_003171, J7337_007463, J7337_012822.
23. (S)-Hydroxyhexanoyl-CoA <=> 3-Oxohexanoyl-CoA. (S)-Hydroxyhexanoyl-CoA + NAD+ <=> 3-Oxohexanoyl-CoA + NADH + H+ (R04748, EC 1.1.1.35). Catalysed by 3-hydroxyacyl-CoA dehydrogenase: J7337_010559.
24. 3-Oxohexanoyl-CoA <=> Butanoyl-CoA + Acetyl-CoA. Acetyl-CoA + Butanoyl-CoA <=> CoA + 3-Oxohexanoyl-CoA (R01177, EC 2.3.1.16, 2.3.1.9). Catalysed by acetyl-CoA C-acetyltransferase: ERG10 (J7337_003800), J7337_004702; acetyl-CoA acyltransferase 1: J7337_004058, J7337_006233, J7337_008172, J7337_010935, J7337_011283, J7337_011709.
25. Butanoyl-CoA <=> Crotonoyl-CoA. Butanoyl-CoA + FAD <=> FADH2 + Crotonoyl-CoA (R01175, EC 1.3.3.6, 1.3.8.7). Catalysed by acyl-CoA oxidase: J7337_007312; acyl-CoA dehydrogenase: J7337_001979, J7337_006843, J7337_010042; short-chain 2-methylacyl-CoA dehydrogenase: J7337_004516.
26. Crotonoyl-CoA <=> (S)-3-Hydroxybutanoyl-CoA. (S)-3-Hydroxybutanoyl-CoA <=> Crotonoyl-CoA + H2O (R03026, EC 4.2.1.17). Catalysed by enoyl-CoA hydratase: J7337_002472, J7337_003171, J7337_007463, J7337_012822.
27. (S)-3-Hydroxybutanoyl-CoA <=> Acetoacetyl-CoA. (S)-3-Hydroxybutanoyl-CoA + NAD+ <=> Acetoacetyl-CoA + NADH + H+ (R01975, EC 1.1.1.35). Catalysed by 3-hydroxyacyl-CoA dehydrogenase: J7337_010559.
28. Acetoacetyl-CoA <=> Acetyl-CoA. 2 Acetyl-CoA <=> CoA + Acetoacetyl-CoA (R00238, EC 2.3.1.16, 2.3.1.9). Catalysed by acetyl-CoA C-acetyltransferase: ERG10, J7337_004702; acetyl-CoA acyltransferase 1: J7337_004058, J7337_006233, J7337_008172, J7337_010935, J7337_011283, J7337_011709.

Fatty acid biosynthesis, initiation (module M00082, complete in this genome)
1. Acetyl-CoA => Malonyl-CoA. ATP + Acetyl-CoA + HCO3- <=> ADP + Orthophosphate + Malonyl-CoA (R00742, EC 6.4.1.2). Catalysed by acetyl-CoA carboxylase / biotin carboxylase 1: CUT6 (J7337_002222).
2. Malonyl-CoA => Malonyl-[acyl-carrier protein]. Malonyl-CoA + Acyl-carrier protein <=> CoA + Malonyl-[acyl-carrier protein] (R01626, EC 2.3.1.39, 2.3.1.86). Catalysed by [acyl-carrier-protein] S-malonyltransferase: J7337_005595; fatty acid synthase subunit beta, fungi type: J7337_004245.
3. From the substrate of step 1: Acetyl-CoA => Acetyl-[acyl-carrier protein]. Acetyl-CoA + Acyl-carrier protein <=> CoA + Acetyl-[acyl-carrier protein] (R01624, EC 2.3.1.86). Catalysed by fatty acid synthase subunit beta, fungi type: J7337_004245.
4. Acetyl-[acyl-carrier protein] + Malonyl-[acyl-carrier protein] => Acetoacetyl-[acp]. Reaction R04355 (J7337_004244, J7337_002411), as in step 1 of module M00083.

Fatty acid elongation in mitochondria (module M00085, partly present)
1. Acyl-CoA + Acetyl-CoA => 3-Oxoacyl-CoA. Reaction R00391. No gene is listed for this step.
2. 3-Oxoacyl-CoA => (3S)-3-Hydroxyacyl-CoA. (3S)-3-Hydroxyacyl-CoA + NAD+ <=> 3-Oxoacyl-CoA + NADH + H+ (R01778, EC 1.1.1.35). Catalysed by 3-hydroxyacyl-CoA dehydrogenase: J7337_010559.
3. (3S)-3-Hydroxyacyl-CoA => trans-2,3-Dehydroacyl-CoA. (3S)-3-Hydroxyacyl-CoA <=> trans-2,3-Dehydroacyl-CoA + H2O (R02685, EC 4.2.1.17). Catalysed by enoyl-CoA hydratase: J7337_002472, J7337_003171, J7337_007463, J7337_012822.
4. trans-2,3-Dehydroacyl-CoA => Acyl-CoA. Acyl-CoA + NADP+ <=> trans-2,3-Dehydroacyl-CoA + NADPH + H+ (R07162, EC 1.3.1.38). Catalysed by mitochondrial enoyl-[acyl-carrier protein] reductase / trans-2-enoyl-CoA reductase: J7337_000096, J7337_008537.
5. From the substrate of step 1: Butanoyl-CoA + Acetyl-CoA <=> 3-Oxohexanoyl-CoA. Reaction R01177 (ERG10, J7337_004702, J7337_004058, J7337_006233, J7337_008172, J7337_010935, J7337_011283, J7337_011709), as in step 24 of module M00087.
6. 3-Oxohexanoyl-CoA <=> (S)-Hydroxyhexanoyl-CoA. Reaction R04748 (J7337_010559), as in step 23 of module M00087.
7. (S)-Hydroxyhexanoyl-CoA <=> trans-Hex-2-enoyl-CoA. Reaction R04749 (J7337_002472, J7337_003171, J7337_007463, J7337_012822), as in step 22 of module M00087.
8. trans-Hex-2-enoyl-CoA => Hexanoyl-CoA. trans-Hex-2-enoyl-CoA + NADPH + H+ <=> Hexanoyl-CoA + NADP+ (R06985, EC 1.3.1.38). Catalysed by mitochondrial enoyl-[acyl-carrier protein] reductase / trans-2-enoyl-CoA reductase: J7337_000096, J7337_008537.
9. Hexanoyl-CoA + Acetyl-CoA <=> 3-Oxooctanoyl-CoA. Reaction R04747 (J7337_004058, J7337_006233, J7337_008172, J7337_010935, J7337_011283, J7337_011709), as in step 20 of module M00087.
10. 3-Oxooctanoyl-CoA <=> (S)-3-Hydroxyoctanoyl-CoA. Reaction R04745 (J7337_010559), as in step 19 of module M00087.
11. (S)-3-Hydroxyoctanoyl-CoA <=> trans-Oct-2-enoyl-CoA. Reaction R04746 (J7337_002472, J7337_003171, J7337_007463, J7337_012822), as in step 18 of module M00087.
12. trans-Oct-2-enoyl-CoA => Octanoyl-CoA. Octanoyl-CoA + NADP+ <=> trans-Oct-2-enoyl-CoA + NADPH + H+ (R03776, EC 1.3.1.38). Catalysed by mitochondrial enoyl-[acyl-carrier protein] reductase / trans-2-enoyl-CoA reductase: J7337_000096, J7337_008537.
13. Octanoyl-CoA + Acetyl-CoA <=> 3-Oxodecanoyl-CoA. Reaction R03778 (J7337_004058, J7337_006233, J7337_008172, J7337_010935, J7337_011283, J7337_011709), as in step 16 of module M00087.
14. 3-Oxodecanoyl-CoA <=> (S)-Hydroxydecanoyl-CoA. Reaction R04743 (J7337_010559), as in step 15 of module M00087.
15. (S)-Hydroxydecanoyl-CoA <=> trans-Dec-2-enoyl-CoA. Reaction R04744 (J7337_002472, J7337_003171, J7337_007463, J7337_012822), as in step 14 of module M00087.
16. trans-Dec-2-enoyl-CoA => Decanoyl-CoA. Decanoyl-CoA + NADP+ <=> trans-Dec-2-enoyl-CoA + NADPH + H+ (R04753, EC 1.3.1.38). Catalysed by mitochondrial enoyl-[acyl-carrier protein] reductase / trans-2-enoyl-CoA reductase: J7337_000096, J7337_008537.
17. Decanoyl-CoA + Acetyl-CoA <=> 3-Oxododecanoyl-CoA. Reaction R04742 (J7337_004058, J7337_006233, J7337_008172, J7337_010935, J7337_011283, J7337_011709), as in step 12 of module M00087.
18. 3-Oxododecanoyl-CoA <=> (S)-3-Hydroxydodecanoyl-CoA. Reaction R04741 (J7337_010559), as in step 11 of module M00087.
19. (S)-3-Hydroxydodecanoyl-CoA <=> 2-trans-Dodecenoyl-CoA. Reaction R04170 (J7337_002472, J7337_003171, J7337_007463, J7337_012822), as in step 10 of module M00087.
20. 2-trans-Dodecenoyl-CoA => Lauroyl-CoA. Lauroyl-CoA + NADP+ <=> 2-trans-Dodecenoyl-CoA + NADPH + H+ (R03856, EC 1.3.1.38). Catalysed by mitochondrial enoyl-[acyl-carrier protein] reductase / trans-2-enoyl-CoA reductase: J7337_000096, J7337_008537.
21. Lauroyl-CoA + Acetyl-CoA <=> 3-Oxotetradecanoyl-CoA. Reaction R03858 (J7337_004058, J7337_006233, J7337_008172, J7337_010935, J7337_011283, J7337_011709), as in step 8 of module M00087.
22. 3-Oxotetradecanoyl-CoA <=> (S)-3-Hydroxytetradecanoyl-CoA. Reaction R04739 (J7337_010559), as in step 7 of module M00087.
23. (S)-3-Hydroxytetradecanoyl-CoA <=> trans-Tetradec-2-enoyl-CoA. Reaction R04740 (J7337_002472, J7337_003171, J7337_007463, J7337_012822), as in step 6 of module M00087.
24. trans-Tetradec-2-enoyl-CoA => Tetradecanoyl-CoA. Tetradecanoyl-CoA + NADP+ <=> trans-Tetradec-2-enoyl-CoA + NADPH + H+ (R03989, EC 1.3.1.38). Catalysed by mitochondrial enoyl-[acyl-carrier protein] reductase / trans-2-enoyl-CoA reductase: J7337_000096, J7337_008537.
25. Tetradecanoyl-CoA + Acetyl-CoA <=> 3-Oxopalmitoyl-CoA. Reaction R03991 (J7337_004058, J7337_006233, J7337_008172, J7337_010935, J7337_011283, J7337_011709), as in step 4 of module M00087.
26. 3-Oxopalmitoyl-CoA <=> (S)-3-Hydroxyhexadecanoyl-CoA. Reaction R04737 (J7337_010559), as in step 3 of module M00087.
27. (S)-3-Hydroxyhexadecanoyl-CoA <=> trans-Hexadec-2-enoyl-CoA. Reaction R04738 (J7337_002472, J7337_003171, J7337_007463, J7337_012822), as in step 2 of module M00087.
28. trans-Hexadec-2-enoyl-CoA => Palmitoyl-CoA. Palmitoyl-CoA + NADP+ <=> trans-Hexadec-2-enoyl-CoA + NADPH + H+ (R01278, EC 1.3.1.38). Catalysed by mitochondrial enoyl-[acyl-carrier protein] reductase / trans-2-enoyl-CoA reductase: J7337_000096, J7337_008537.

beta-Oxidation, peroxisome, VLCFA (module M00861, partly present)
1. (6Z,9Z,12Z,15Z,18Z,21Z)-Tetracosahexaenoyl-CoA => (2E,6Z,9Z,12Z,15Z,18Z,21Z)-Tetracosaheptaenoyl-CoA. (6Z,9Z,12Z,15Z,18Z,21Z)-Tetracosahexaenoyl-CoA + Oxygen <=> (2E,6Z,9Z,12Z,15Z,18Z,21Z)-Tetracosaheptaenoyl-CoA + Hydrogen peroxide (R07934, EC 1.3.3.6). Catalysed by acyl-CoA oxidase: J7337_007312.
2. (2E,6Z,9Z,12Z,15Z,18Z,21Z)-Tetracosaheptaenoyl-CoA => (3R,6Z,9Z,12Z,15Z,18Z,21Z)-3-Hydroxytetracosahexaenoyl-CoA. Reaction R07935. No gene is listed for this step.
3. (3R,6Z,9Z,12Z,15Z,18Z,21Z)-3-Hydroxytetracosahexaenoyl-CoA => (6Z,9Z,12Z,15Z,18Z,21Z)-3-Oxotetracosahexaenoyl-CoA. Reaction R07936. No gene is listed for this step.
4. (6Z,9Z,12Z,15Z,18Z,21Z)-3-Oxotetracosahexaenoyl-CoA => (4Z,7Z,10Z,13Z,16Z,19Z)-Docosahexaenoyl-CoA. (4Z,7Z,10Z,13Z,16Z,19Z)-Docosahexaenoyl-CoA + Acetyl-CoA <=> CoA + (6Z,9Z,12Z,15Z,18Z,21Z)-3-Oxotetracosahexaenoyl-CoA (R07937, EC 2.3.1.16, 2.3.1.176). Catalysed by acetyl-CoA acyltransferase 1: J7337_004058, J7337_006233, J7337_008172, J7337_010935, J7337_011283, J7337_011709; sterol carrier protein 2: J7337_007877, J7337_009926.
5. New starting compound: (6Z,9Z,12Z,15Z,18Z)-Tetracosapentaenoyl-CoA => (2E,6Z,9Z,12Z,15Z,18Z)-Tetracosahexaenoyl-CoA. (6Z,9Z,12Z,15Z,18Z)-Tetracosapentaenoyl-CoA + Oxygen <=> (2E,6Z,9Z,12Z,15Z,18Z)-Tetracosahexaenoyl-CoA + Hydrogen peroxide (R07950, EC 1.3.3.6). Catalysed by acyl-CoA oxidase: J7337_007312.
6. (2E,6Z,9Z,12Z,15Z,18Z)-Tetracosahexaenoyl-CoA => (3R,6Z,9Z,12Z,15Z,18Z)-3-Hydroxytetracosapentaenoyl-CoA. Reaction R07951. No gene is listed for this step.
7. (3R,6Z,9Z,12Z,15Z,18Z)-3-Hydroxytetracosapentaenoyl-CoA => (6Z,9Z,12Z,15Z,18Z)-3-Oxotetracosapentaenoyl-CoA. Reaction R07952. No gene is listed for this step.
8. (6Z,9Z,12Z,15Z,18Z)-3-Oxotetracosapentaenoyl-CoA => (4Z,7Z,10Z,13Z,16Z)-Docosapentaenoyl-CoA. (4Z,7Z,10Z,13Z,16Z)-Docosapentaenoyl-CoA + Acetyl-CoA <=> CoA + (6Z,9Z,12Z,15Z,18Z)-3-Oxotetracosapentaenoyl-CoA (R07953, EC 2.3.1.16, 2.3.1.176). Catalysed by acetyl-CoA acyltransferase 1: J7337_004058, J7337_006233, J7337_008172, J7337_010935, J7337_011283, J7337_011709; sterol carrier protein 2: J7337_007877, J7337_009926.

Further reactions
Hexadecanoic acid => Palmitoyl-CoA. ATP + Hexadecanoic acid + CoA <=> AMP + Palmitoyl-CoA + Diphosphate (R01280, EC 6.2.1.3). Catalysed by long-chain-fatty-acid---CoA ligase: J7337_000463, J7337_008569, J7337_013568.
Hexadecanoyl-[acp] => 3-Oxostearoyl-[acp]. Hexadecanoyl-[acp] + Malonyl-[acyl-carrier protein] <=> 3-Oxostearoyl-[acp] + Acyl-carrier protein + CO2 (R07762, EC 2.3.1.179, 2.3.1.199). Catalysed by 3-oxoacyl-[acyl-carrier-protein] synthase II: J7337_002411; fatty acid elongase 3: J7337_003032.
3-Oxostearoyl-[acp] => (3R)-3-Hydroxyoctadecanoyl-[acyl-carrier protein]. 3-Oxostearoyl-[acp] + NADPH + H+ <=> (3R)-3-Hydroxyoctadecanoyl-[acyl-carrier protein] + NADP+ (R07763, EC 1.1.1.100). Catalysed by 3-oxoacyl-[acyl-carrier protein] reductase: J7337_003637, J7337_005968, J7337_007333, J7337_007584, J7337_011485, J7337_012358.
Hexadecanoyl-[acp] => Palmitoyl-CoA. Hexadecanoyl-[acp] + CoA <=> Palmitoyl-CoA + Acyl-carrier protein (R10700, EC 2.3.1.86). Catalysed by fatty acid synthase subunit beta, fungi type: J7337_004245.
Palmitoyl-CoA => Hexadecanoic acid. Palmitoyl-CoA + H2O <=> CoA + Hexadecanoic acid (R01274, EC 3.1.2.22). Catalysed by palmitoyl-protein thioesterase: J7337_009413.
Palmitoyl-CoA => 3-Oxostearoyl-CoA. Malonyl-CoA + Palmitoyl-CoA <=> 3-Oxostearoyl-CoA + CoA + CO2 (R07758, EC 2.3.1.199). Catalysed by fatty acid elongase 3: J7337_003032.
3-Oxostearoyl-CoA => 3-Hydroxyoctadecanoyl-CoA. 3-Oxostearoyl-CoA + NADPH + H+ <=> 3-Hydroxyoctadecanoyl-CoA + NADP+ (R07759, EC 1.1.1.330). Catalysed by 17beta-estradiol 17-dehydrogenase / very-long-chain 3-oxoacyl-CoA reductase: J7337_009477.
3-Hydroxyoctadecanoyl-CoA => (2E)-Octadecenoyl-CoA. 3-Hydroxyoctadecanoyl-CoA <=> (2E)-Octadecenoyl-CoA + H2O (R07760, EC 4.2.1.134). Catalysed by very-long-chain (3R)-3-hydroxyacyl-CoA dehydratase: J7337_002490, J7337_003608.
(2E)-Octadecenoyl-CoA => Stearoyl-CoA. (2E)-Octadecenoyl-CoA + NADPH + H+ <=> Stearoyl-CoA + NADP+ (R07761, EC 1.3.1.93). Catalysed by very-long-chain enoyl-CoA reductase: J7337_001402.
Links Stearoyl-CoA and Oleoyl-CoA. Stearoyl-CoA + 2 Ferrocytochrome b5 + Oxygen + 2 H+ <=> Oleoyl-CoA + 2 Ferricytochrome b5 + 2 H2O (R02222, EC 1.14.19.1). Catalysed by stearoyl-CoA desaturase (Delta-9 desaturase): OLE1 (J7337_004631).
Links Oleoyl-CoA and Linoleoyl-CoA. Oleoyl-CoA + 2 Ferrocytochrome b5 + Oxygen + 2 H+ <=> Linoleoyl-CoA + 2 Ferricytochrome b5 + 2 H2O (R11043, EC 1.14.19.6). Catalysed by omega-6 fatty acid desaturase / acyl-lipid omega-6 desaturase (Delta-12 desaturase): FAH12 (J7337_004932).
Linoleoyl-CoA => (9Z,12Z,15Z)-Octadecatrienoyl-CoA. Linoleoyl-CoA + 2 Ferrocytochrome b5 + Oxygen + 2 H+ <=> (9Z,12Z,15Z)-Octadecatrienoyl-CoA + 2 Ferricytochrome b5 + 2 H2O (R12205, EC 1.14.19.-). Catalysed by bifunctional Delta-12/omega-3 fatty acid desaturase: J7337_007239.
Malonate => Malonyl-CoA. ATP + Malonate + CoA <=> AMP + Diphosphate + Malonyl-CoA (R12300, EC 6.2.1.76, 6.2.1.-). Catalysed by malonyl-CoA/methylmalonyl-CoA synthetase: J7337_001618, J7337_003350.

Modules complete in this genome
beta-Oxidation, acyl-CoA synthesis (M00086)
Fatty acid elongation in endoplasmic reticulum (M00415)
Fatty acid biosynthesis, initiation (M00082)
Fatty acid biosynthesis, elongation (M00083)
beta-Oxidation (M00087)
